Organism: Homo sapiens
EC: 3.1.4.11
Location: Peripheral membrane protein; Membrane
General function: Involved in calcium ion binding
Specific function: The production of the second messenger molecules diacylglycerol (DAG) and inositol 1,4,5-trisphosphate (IP3) is mediated by activated phosphatidylinositol-specific phospholipase C enzymes.
Domains: C2 (PF00168), DUF1154 (PF06631), efhand_like (PF09279), PI-PLC-X (PF00388), PI-PLC-Y (PF00387), PLC-beta_C (PF08703)

Reactions:
1-Phosphatidyl-D-myo-inositol 4,5-bisphosphate + Water = myo-Inositol 1,4,5-trisphosphate + 1,2-Diacyl-sn-glycerol (experimental data; R03435)

Associated metabolites:
Phosphatidylinositol-3,4,5-trisphosphate; PI(16:0/16:0); PI(16:0/16:1(9Z)); PI(16:0/16:2(9Z,12Z)); PI(16:0/18:0); PI(16:0/18:1(11Z)); PI(16:0/18:1(9Z)); PI(16:0/18:2(9Z,12Z)); PI(16:0/20:0); PI(16:0/20:2(11Z,14Z)); PI(16:0/20:3(5Z,8Z,11Z)); PI(16:0/20:3(8Z,11Z,14Z)); PI(16:0/20:4(5Z,8Z,11Z,14Z)); PI(16:0/20:4(8Z,11Z,14Z,17Z)); PI(16:0/22:2(13Z,16Z)); PI(16:0/22:3(10Z,13Z,16Z)); PI(16:0/22:4(10Z,13Z,16Z,19Z)); PI(16:0/22:4(7Z,10Z,13Z,16Z)); PI(16:0/22:5(4Z,7Z,10Z,13Z,16Z)); PI(16:0/22:5(7Z,10Z,13Z,16Z,19Z)); PI(16:1(9Z)/16:0); PI(16:1(9Z)/16:1(9Z)); PI(16:1(9Z)/18:0); PI(16:1(9Z)/18:1(11Z)); PI(16:1(9Z)/18:1(9Z)); PI(16:2(9Z,12Z)/16:0); PI(16:2(9Z,12Z)/18:0); PI(16:2(9Z,12Z)/22:3(10Z,13Z,16Z)); PI(18:0/16:0); PI(18:0/16:1(9Z)); PI(18:0/16:2(9Z,12Z)); PI(18:0/18:0); PI(18:0/18:2(9Z,12Z)); PI(18:0/18:3(6Z,9Z,12Z)); PI(18:0/18:3(9Z,12Z,15Z)); PI(18:0/20:2(11Z,14Z)); PI(18:0/20:3(5Z,8Z,11Z)); PI(18:0/20:3(8Z,11Z,14Z)); PI(18:0/20:4(5Z,8Z,11Z,14Z)); PI(18:0/20:4(8Z,11Z,14Z,17Z)); PI(18:0/22:4(10Z,13Z,16Z,19Z)); PI(18:0/22:4(7Z,10Z,13Z,16Z)); PI(18:0/22:5(4Z,7Z,10Z,13Z,16Z)); PI(18:0/22:5(7Z,10Z,13Z,16Z,19Z)); PI(18:0/22:6(4Z,7Z,10Z,13Z,16Z,19Z)); PI(18:1(11Z)/16:0); PI(18:1(11Z)/16:1(9Z)); PI(18:1(11Z)/18:1(11Z)); PI(18:1(11Z)/18:1(9Z)); PI(18:1(11Z)/18:2(9Z,12Z)); PI(18:1(11Z)/18:3(6Z,9Z,12Z)); PI(18:1(11Z)/18:3(9Z,12Z,15Z)); PI(18:1(11Z)/20:1(11Z)); PI(18:1(11Z)/20:3(5Z,8Z,11Z)); PI(18:1(11Z)/20:3(8Z,11Z,14Z)); PI(18:1(11Z)/20:4(5Z,8Z,11Z,14Z)); PI(18:1(11Z)/20:4(8Z,11Z,14Z,17Z)); PI(18:1(9Z)/16:0); PI(18:1(9Z)/16:1(9Z)); PI(18:1(9Z)/18:1(11Z)); PI(18:1(9Z)/18:1(9Z)); PI(18:1(9Z)/18:2(9Z,12Z)); PI(18:1(9Z)/18:3(6Z,9Z,12Z)); PI(18:1(9Z)/18:3(9Z,12Z,15Z)); PI(18:1(9Z)/20:1(11Z)); PI(18:1(9Z)/20:3(5Z,8Z,11Z)); PI(18:1(9Z)/20:3(8Z,11Z,14Z)); PI(18:1(9Z)/20:4(5Z,8Z,11Z,14Z)); PI(18:1(9Z)/20:4(8Z,11Z,14Z,17Z)); PI(18:2(9Z,12Z)/16:0); PI(18:2(9Z,12Z)/18:0); PI(18:2(9Z,12Z)/18:1(11Z)); PI(18:2(9Z,12Z)/18:1(9Z)); PI(18:2(9Z,12Z)/18:2(9Z,12Z)); PI(18:2(9Z,12Z)/20:0); PI(18:2(9Z,12Z)/20:1(11Z)); PI(18:2(9Z,12Z)/20:2(11Z,14Z)); PI(18:2(9Z,12Z)/20:3(5Z,8Z,11Z)); PI(18:2(9Z,12Z)/20:3(8Z,11Z,14Z)); PI(18:2(9Z,12Z)/22:2(13Z,16Z)); PI(18:2(9Z,12Z)/22:3(10Z,13Z,16Z)); PI(18:3(6Z,9Z,12Z)/18:0); PI(18:3(6Z,9Z,12Z)/18:1(11Z)); PI(18:3(6Z,9Z,12Z)/18:1(9Z)); PI(18:3(6Z,9Z,12Z)/22:3(10Z,13Z,16Z)); PI(18:3(9Z,12Z,15Z)/18:0); PI(18:3(9Z,12Z,15Z)/18:1(11Z)); PI(18:3(9Z,12Z,15Z)/18:1(9Z)); PI(18:3(9Z,12Z,15Z)/22:3(10Z,13Z,16Z)); PI(20:0/16:0); PI(20:0/18:2(9Z,12Z)); PI(20:0/20:3(8Z,11Z,14Z)); PI(20:0/20:4(5Z,8Z,11Z,14Z)); PI(20:1(11Z)/18:1(11Z)); PI(20:1(11Z)/18:1(9Z)); PI(20:1(11Z)/18:2(9Z,12Z)); PI(20:1(11Z)/20:4(5Z,8Z,11Z,14Z)); PI(20:1(11Z)/20:4(8Z,11Z,14Z,17Z)); PI(20:2(11Z,14Z)/16:0); PI(20:2(11Z,14Z)/18:0); PI(20:2(11Z,14Z)/18:2(9Z,12Z)); PI(20:2(11Z,14Z)/20:2(11Z,14Z)); PI(20:3(5Z,8Z,11Z)/16:0); PI(20:3(5Z,8Z,11Z)/18:0); PI(20:3(5Z,8Z,11Z)/18:1(11Z)); PI(20:3(5Z,8Z,11Z)/18:1(9Z)); PI(20:3(5Z,8Z,11Z)/18:2(9Z,12Z)); PI(20:3(5Z,8Z,11Z)/20:3(5Z,8Z,11Z)); PI(20:3(5Z,8Z,11Z)/20:3(8Z,11Z,14Z)); PI(20:3(8Z,11Z,14Z)/16:0); PI(20:3(8Z,11Z,14Z)/18:0); PI(20:3(8Z,11Z,14Z)/18:1(11Z)); PI(20:3(8Z,11Z,14Z)/18:1(9Z)); PI(20:3(8Z,11Z,14Z)/18:2(9Z,12Z)); PI(20:3(8Z,11Z,14Z)/20:3(5Z,8Z,11Z)); PI(20:3(8Z,11Z,14Z)/20:3(8Z,11Z,14Z)); PI(20:4(5Z,8Z,11Z,14Z)/16:0); PI(20:4(5Z,8Z,11Z,14Z)/18:0); PI(20:4(5Z,8Z,11Z,14Z)/18:1(11Z)); PI(20:4(5Z,8Z,11Z,14Z)/18:1(9Z)); PI(20:4(5Z,8Z,11Z,14Z)/20:0); PI(20:4(5Z,8Z,11Z,14Z)/20:1(11Z)); PI(20:4(8Z,11Z,14Z,17Z)/16:0); PI(20:4(8Z,11Z,14Z,17Z)/18:0); PI(20:4(8Z,11Z,14Z,17Z)/18:1(11Z)); PI(20:4(8Z,11Z,14Z,17Z)/18:1(9Z)); PI(20:4(8Z,11Z,14Z,17Z)/20:0); PI(20:4(8Z,11Z,14Z,17Z)/20:1(11Z)); PI(22:2(13Z,16Z)/16:0); PI(22:2(13Z,16Z)/18:2(9Z,12Z)); PI(22:3(10Z,13Z,16Z)/16:0); PI(22:3(10Z,13Z,16Z)/16:2(9Z,12Z)); PI(22:3(10Z,13Z,16Z)/18:2(9Z,12Z)); PI(22:3(10Z,13Z,16Z)/18:3(6Z,9Z,12Z)); PI(22:3(10Z,13Z,16Z)/18:3(9Z,12Z,15Z)); PI(22:4(10Z,13Z,16Z,19Z)/16:0); PI(22:4(10Z,13Z,16Z,19Z)/18:0); PI(22:4(7Z,10Z,13Z,16Z)/16:0); PI(22:4(7Z,10Z,13Z,16Z)/18:0); PI(22:5(4Z,7Z,10Z,13Z,16Z)/16:0); PI(22:5(4Z,7Z,10Z,13Z,16Z)/18:0); PI(22:5(7Z,10Z,13Z,16Z,19Z)/16:0); PI(22:5(7Z,10Z,13Z,16Z,19Z)/18:0); PI(22:6(4Z,7Z,10Z,13Z,16Z,19Z)/18:0); PIP(16:0/22:4(10Z,13Z,16Z,19Z)); PIP(16:0/18:0); PIP(16:0/18:1(11Z)); PIP[3'](16:0/18:1(9Z)); PIP(16:0/18:2(9Z,12Z)); PIP(16:0/20:1(11Z)); PIP(16:0/20:2(11Z,14Z)); PIP(16:0/20:3(5Z,8Z,11Z)); PIP(16:0/20:3(8Z,11Z,14Z)); PIP(16:0/20:4(5Z,8Z,11Z,14Z)); PIP(16:0/20:4(8Z,11Z,14Z,17Z)); PIP(16:0/22:2(13Z,16Z)); PIP(16:0/22:4(7Z,10Z,13Z,16Z)); PIP(16:0/22:5(4Z,7Z,10Z,13Z,16Z)); PIP(16:0/22:5(7Z,10Z,13Z,16Z,19Z)); PIP(16:1(9Z)/16:1(9Z)); PIP(16:1(9Z)/18:0); PIP(16:1(9Z)/18:1(11Z)); PIP(16:1(9Z)/18:1(9Z)); PIP(16:2(9Z,12Z)/16:0); PIP(16:2(9Z,12Z)/18:0); PIP(16:2(9Z,12Z)/22:3(10Z,13Z,16Z)); PIP(18:0/16:0); PIP(18:0/16:1(9Z)); PIP(18:0/16:2(9Z,12Z)); PIP(18:0/18:1(11Z)); PIP(18:0/18:1(9Z)); PIP(18:0/18:2(9Z,12Z)); PIP(18:0/18:3(6Z,9Z,12Z)); PIP(18:0/18:3(9Z,12Z,15Z)); PIP(18:0/20:3(5Z,8Z,11Z)); PIP(18:0/20:3(8Z,11Z,14Z)); PIP(18:0/20:4(5Z,8Z,11Z,14Z)); PIP(18:0/20:4(8Z,11Z,14Z,17Z)); PIP(18:1(11Z)/16:0); PIP(18:1(11Z)/16:1(9Z)); PIP(18:1(11Z)/18:0); PIP(18:1(11Z)/18:1(11Z)); PIP(18:1(11Z)/18:1(9Z)); PIP(18:1(11Z)/18:2(9Z,12Z)); PIP(18:1(11Z)/18:3(6Z,9Z,12Z)); PIP(18:1(11Z)/20:3(5Z,8Z,11Z)); PIP(18:1(11Z)/20:3(8Z,11Z,14Z)); PIP(18:1(11Z)/20:4(5Z,8Z,11Z,14Z)); PIP(18:1(11Z)/20:4(8Z,11Z,14Z,17Z)); PIP(18:1(15Z)/20:1(11Z)); PIP(18:1(9Z)/16:0); PIP(18:1(9Z)/16:1(9Z)); PIP(18:1(9Z)/18:0); PIP(18:1(9Z)/18:1(11Z)); PIP(18:1(9Z)/18:1(9Z)); PIP(18:1(9Z)/18:2(9Z,12Z)); PIP(18:1(9Z)/20:1(11Z)); PIP(18:1(9Z)/20:3(5Z,8Z,11Z)); PIP(18:1(9Z)/20:3(8Z,11Z,14Z)); PIP(18:1(9Z)/20:4(5Z,8Z,11Z,14Z)); PIP(18:1(9Z)/20:4(8Z,11Z,14Z,17Z)); PIP(18:1(9Z)/18:3(6Z,9Z,12Z)); PIP(18:2(9Z,12Z)/16:0); PIP(18:2(9Z,12Z)/18:0); PIP(18:2(9Z,12Z)/18:1(11Z)); PIP(18:2(9Z,12Z)/18:1(9Z)); PIP(18:2(9Z,12Z)/18:2(9Z,12Z)); PIP(18:2(9Z,12Z)/20:0); PIP(18:2(9Z,12Z)/20:1(11Z)); PIP(18:2(9Z,12Z)/20:2(11Z,14Z)); PIP(18:2(9Z,12Z)/20:3(5Z,8Z,11Z)); PIP(18:2(9Z,12Z)/20:3(8Z,11Z,14Z)); PIP(18:3(6Z,9Z,12Z)/18:0); PIP(18:3(6Z,9Z,12Z)/18:1(11Z)); PIP(18:3(6Z,9Z,12Z)/18:1(9Z)); PIP(18:3(9Z,12Z,15Z)/18:0); PIP(20:0/18:2(9Z,12Z)); PIP(20:1(11Z)/16:0); PIP(20:1(11Z)/18:1(11Z)); PIP(20:1(11Z)/18:1(9Z)); PIP(20:1(11Z)/18:2(9Z,12Z)); PIP(20:2(11Z,14Z)/18:0); PIP(20:2(11Z,14Z)/16:0); PIP(20:2(11Z,14Z)/18:2(9Z,12Z)); PIP(20:3(5Z,8Z,11Z)/16:0); PIP(20:3(5Z,8Z,11Z)/18:0); PIP(20:3(5Z,8Z,11Z)/18:1(11Z)); PIP(20:3(5Z,8Z,11Z)/18:1(9Z)); PIP(20:3(5Z,8Z,11Z)/18:2(9Z,12Z)); PIP(20:3(8Z,11Z,14Z)/16:0); PIP(20:3(8Z,11Z,14Z)/18:0); PIP(20:3(8Z,11Z,14Z)/18:1(11Z)); PIP(20:3(8Z,11Z,14Z)/18:1(9Z)); PIP(20:3(8Z,11Z,14Z)/18:2(9Z,12Z)); PIP(20:4(5Z,8Z,11Z,14Z)/16:0); PIP(20:4(5Z,8Z,11Z,14Z)/18:0); PIP(20:4(5Z,8Z,11Z,14Z)/18:1(11Z)); PIP(20:4(5Z,8Z,11Z,14Z)/18:1(9Z)); PIP(20:4(8Z,11Z,14Z,17Z)/16:0); PIP(20:4(8Z,11Z,14Z,17Z)/18:0); PIP(20:4(8Z,11Z,14Z,17Z)/18:1(11Z)); PIP(20:4(8Z,11Z,14Z,17Z)/18:1(9Z)); PIP(22:2(13Z,16Z)/16:0); PIP(22:3(10Z,13Z,16Z)/16:2(9Z,12Z)); PIP(22:4(10Z,13Z,16Z,19Z)/16:0); PIP(22:4(7Z,10Z,13Z,16Z)/16:0); PIP(22:5(4Z,7Z,10Z,13Z,16Z)/16:0); PIP(22:5(7Z,10Z,13Z,16Z,19Z)/16:0); PIP2(16:0/16:0); PIP2(16:0/16:1(9Z)); PIP2(16:0/16:2(9Z,12Z)); PIP2(16:0/18:0); PIP2(16:0/18:1(11Z)); PIP2(16:0/18:1(9Z)); PIP2(16:0/18:2(9Z,12Z)); PIP2(16:0/20:1(11Z)); PIP2(16:0/20:2(11Z,14Z)); PIP2(16:0/20:3(5Z,8Z,11Z)); PIP2(16:0/20:3(8Z,11Z,14Z)); PIP2(16:0/20:4(5Z,8Z,11Z,14Z)); PIP2(16:0/20:4(8Z,11Z,14Z,17Z)); PIP2(16:0/22:2(13Z,16Z)); PIP2(16:0/22:3(10Z,13Z,16Z)); PIP2(16:0/22:4(10Z,13Z,16Z,19Z)); PIP2(16:0/22:4(7Z,10Z,13Z,16Z)); PIP2(16:0/22:5(4Z,7Z,10Z,13Z,16Z)); PIP2(16:0/22:5(7Z,10Z,13Z,16Z,19Z)); PIP2(16:1(9Z)/16:0); PIP2(16:1(9Z)/16:1(9Z)); PIP2(16:1(9Z)/18:0); PIP2(16:1(9Z)/18:1(11Z)); PIP2(16:1(9Z)/18:1(9Z)); PIP2(16:2(9Z,12Z)/16:0); PIP2(16:2(9Z,12Z)/18:0); PIP2(16:2(9Z,12Z)/22:3(10Z,13Z,16Z)); PIP2(18:0/16:0); PIP2(18:0/16:1(9Z)); PIP2(18:0/16:2(9Z,12Z)); PIP2(18:0/18:1(11Z)); PIP2(18:0/18:1(9Z)); PIP2(18:0/18:2(9Z,12Z)); PIP2(18:0/18:3(6Z,9Z,12Z)); PIP2(18:0/18:3(9Z,12Z,15Z)); PIP2(18:0/20:2(11Z,14Z)); PIP2(18:0/20:3(5Z,8Z,11Z)); PIP2(18:0/20:3(8Z,11Z,14Z)); PIP2(18:0/20:4(5Z,8Z,11Z,14Z)); PIP2(18:0/20:4(8Z,11Z,14Z,17Z)); PIP2(18:1(11Z)/16:0); PIP2(18:1(11Z)/16:1(9Z)); PIP2(18:1(11Z)/18:0); PIP2(18:1(11Z)/18:1(11Z)); PIP2(18:1(11Z)/18:1(9Z)); PIP2(18:1(11Z)/18:2(9Z,12Z)); PIP2(18:1(11Z)/18:3(6Z,9Z,12Z)); PIP2(18:1(11Z)/18:3(9Z,12Z,15Z)); PIP2(18:1(11Z)/20:1(11Z)); PIP2(18:1(11Z)/20:3(5Z,8Z,11Z)); PIP2(18:1(11Z)/20:3(8Z,11Z,14Z)); PIP2(18:1(11Z)/20:4(5Z,8Z,11Z,14Z)); PIP2(18:1(11Z)/20:4(8Z,11Z,14Z,17Z)); PIP2(18:1(9Z)/16:0); PIP2(18:1(9Z)/16:1(9Z)); PIP2(18:1(9Z)/18:0); PIP2(18:1(9Z)/18:1(11Z)); PIP2(18:1(9Z)/18:1(9Z)); PIP2(18:1(9Z)/18:2(9Z,12Z)); PIP2(18:1(9Z)/18:3(6Z,9Z,12Z)); PIP2(18:1(9Z)/18:3(9Z,12Z,15Z)); PIP2(18:1(9Z)/20:1(11Z)); PIP2(18:1(9Z)/20:3(5Z,8Z,11Z)); PIP2(18:1(9Z)/20:3(8Z,11Z,14Z)); PIP2(18:1(9Z)/20:4(5Z,8Z,11Z,14Z)); PIP2(18:1(9Z)/20:4(8Z,11Z,14Z,17Z)); PIP2(18:2(9Z,12Z)/16:0); PIP2(18:2(9Z,12Z)/18:0); PIP2(18:2(9Z,12Z)/18:1(11Z)); PIP2(18:2(9Z,12Z)/18:1(9Z)); PIP2(18:2(9Z,12Z)/18:2(9Z,12Z)); PIP2(18:2(9Z,12Z)/20:0); PIP2(18:2(9Z,12Z)/20:1(11Z)); PIP2(18:2(9Z,12Z)/20:2(11Z,14Z)); PIP2(18:2(9Z,12Z)/20:3(5Z,8Z,11Z)); PIP2(18:2(9Z,12Z)/20:3(8Z,11Z,14Z)); PIP2(18:3(6Z,9Z,12Z)/18:0); PIP2(18:3(6Z,9Z,12Z)/18:1(11Z)); PIP2(18:3(6Z,9Z,12Z)/18:1(9Z)); PIP2(18:3(9Z,12Z,15Z)/18:0); PIP2(18:3(9Z,12Z,15Z)/18:1(11Z)); PIP2(18:3(9Z,12Z,15Z)/18:1(9Z)); PIP2(20:0/18:2(9Z,12Z)); PIP2(20:1(11Z)/16:0); PIP2(20:1(11Z)/18:1(11Z)); PIP2(20:1(11Z)/18:1(9Z)); PIP2(20:1(11Z)/18:2(9Z,12Z)); PIP2(20:2(11Z,14Z)/16:0); PIP2(20:2(11Z,14Z)/18:0); PIP2(20:2(11Z,14Z)/18:2(9Z,12Z)); PIP2(20:3(5Z,8Z,11Z)/16:0); PIP2(20:3(5Z,8Z,11Z)/18:0); PIP2(20:3(5Z,8Z,11Z)/18:1(11Z)); PIP2(20:3(5Z,8Z,11Z)/18:1(9Z)); PIP2(20:3(5Z,8Z,11Z)/18:2(9Z,12Z)); PIP2(20:3(8Z,11Z,14Z)/16:0); PIP2(20:3(8Z,11Z,14Z)/18:0); PIP2(20:3(8Z,11Z,14Z)/18:1(11Z)); PIP2(20:3(8Z,11Z,14Z)/18:1(9Z)); PIP2(20:3(8Z,11Z,14Z)/18:2(9Z,12Z)); PIP2(20:4(5Z,8Z,11Z,14Z)/16:0); PIP2(20:4(5Z,8Z,11Z,14Z)/18:0); PIP2(20:4(5Z,8Z,11Z,14Z)/18:1(11Z)); PIP2(20:4(5Z,8Z,11Z,14Z)/18:1(9Z)); PIP2(20:4(8Z,11Z,14Z,17Z)/16:0); PIP2(20:4(8Z,11Z,14Z,17Z)/18:0); PIP2(20:4(8Z,11Z,14Z,17Z)/18:1(11Z)); PIP2(20:4(8Z,11Z,14Z,17Z)/18:1(9Z)); PIP2(22:2(13Z,16Z)/16:0); PIP2(22:3(10Z,13Z,16Z)/16:0); PIP2(22:3(10Z,13Z,16Z)/16:2(9Z,12Z)); PIP2(22:4(10Z,13Z,16Z,19Z)/16:0); PIP2(22:4(7Z,10Z,13Z,16Z)/16:0); PIP2(22:5(4Z,7Z,10Z,13Z,16Z)/16:0); PIP2(22:5(7Z,10Z,13Z,16Z,19Z)/16:0); PIP3(16:0/16:0); PIP3(16:0/16:1(9Z)); PIP3(16:0/18:1(11Z)); PIP3(16:0/18:1(9Z)); PIP3(18:0/16:1(9Z)); PIP3(18:0/18:1(11Z)); PIP3(18:0/18:1(9Z)); PIP3(18:1(11Z)/18:1(11Z)); PIP3(18:1(11Z)/18:1(9Z)); PIP3(18:1(11Z)/20:3(5Z,8Z,11Z)); PIP3(18:1(11Z)/20:3(8Z,11Z,14Z)); PIP3(18:1(9Z)/18:1(11Z)); PIP3(18:1(9Z)/18:1(9Z)); PIP3(18:1(9Z)/20:3(5Z,8Z,11Z)); PIP3(18:1(9Z)/20:3(8Z,11Z,14Z)); PIP3(18:2(9Z,12Z)/20:1(11Z)); DG(14:0/14:0/0:0); DG(14:0/14:1(9Z)/0:0); DG(14:0/15:0/0:0); DG(14:0/16:0/0:0); DG(14:0/16:1(9Z)/0:0); DG(14:0/18:0/0:0); DG(14:0/18:1(11Z)/0:0); DG(14:0/18:1(9Z)/0:0); DG(14:0/18:2(9Z,12Z)/0:0); DG(14:0/18:3(6Z,9Z,12Z)/0:0); DG(14:0/18:3(9Z,12Z,15Z)/0:0); DG(14:0/18:4(6Z,9Z,12Z,15Z)/0:0); DG(14:0/20:0/0:0); DG(14:0/20:1(11Z)/0:0); DG(14:0/20:2(11Z,14Z)/0:0); DG(14:0/20:3(5Z,8Z,11Z)/0:0); DG(14:0/20:3(8Z,11Z,14Z)/0:0); DG(14:0/20:4(5Z,8Z,11Z,14Z)/0:0); DG(14:0/20:4(8Z,11Z,14Z,17Z)/0:0); DG(14:0/20:5(5Z,8Z,11Z,14Z,17Z)/0:0); DG(14:0/22:0/0:0); DG(14:0/22:1(13Z)/0:0); DG(14:0/22:2(13Z,16Z)/0:0); DG(14:0/22:4(7Z,10Z,13Z,16Z)/0:0); DG(14:0/22:5(4Z,7Z,10Z,13Z,16Z)/0:0); DG(14:0/22:5(7Z,10Z,13Z,16Z,19Z)/0:0); DG(14:0/22:6(4Z,7Z,10Z,13Z,16Z,19Z)/0:0); DG(14:0/24:0/0:0); DG(14:0/24:1(15Z)/0:0); DG(14:1(9Z)/14:0/0:0); DG(14:1(9Z)/14:1(9Z)/0:0); DG(14:1(9Z)/15:0/0:0); DG(14:1(9Z)/16:0/0:0); DG(14:1(9Z)/16:1(9Z)/0:0); DG(14:1(9Z)/18:0/0:0); DG(14:1(9Z)/18:1(11Z)/0:0); DG(14:1(9Z)/18:1(9Z)/0:0); DG(14:1(9Z)/18:2(9Z,12Z)/0:0); DG(14:1(9Z)/18:3(6Z,9Z,12Z)/0:0); DG(14:1(9Z)/18:3(9Z,12Z,15Z)/0:0); DG(14:1(9Z)/18:4(6Z,9Z,12Z,15Z)/0:0); DG(14:1(9Z)/20:0/0:0); DG(14:1(9Z)/20:1(11Z)/0:0); DG(14:1(9Z)/20:2(11Z,14Z)/0:0); DG(14:1(9Z)/20:3(5Z,8Z,11Z)/0:0); DG(14:1(9Z)/20:3(8Z,11Z,14Z)/0:0); DG(14:1(9Z)/20:4(5Z,8Z,11Z,14Z)/0:0); DG(14:1(9Z)/20:4(8Z,11Z,14Z,17Z)/0:0); DG(14:1(9Z)/20:5(5Z,8Z,11Z,14Z,17Z)/0:0); DG(14:1(9Z)/22:0/0:0); DG(14:1(9Z)/22:1(13Z)/0:0); DG(14:1(9Z)/22:2(13Z,16Z)/0:0); DG(14:1(9Z)/22:4(7Z,10Z,13Z,16Z)/0:0); DG(14:1(9Z)/22:5(4Z,7Z,10Z,13Z,16Z)/0:0); DG(14:1(9Z)/22:5(7Z,10Z,13Z,16Z,19Z)/0:0); DG(14:1(9Z)/22:6(4Z,7Z,10Z,13Z,16Z,19Z)/0:0); DG(14:1(9Z)/24:0/0:0); DG(14:1(9Z)/24:1(15Z)/0:0); DG(15:0/14:0/0:0); DG(15:0/14:1(9Z)/0:0); DG(15:0/15:0/0:0); DG(15:0/16:0/0:0); DG(15:0/16:1(9Z)/0:0); DG(15:0/18:0/0:0); DG(15:0/18:1(11Z)/0:0); DG(15:0/18:1(9Z)/0:0); DG(15:0/18:2(9Z,12Z)/0:0); DG(15:0/18:3(6Z,9Z,12Z)/0:0); DG(15:0/18:3(9Z,12Z,15Z)/0:0); DG(15:0/18:4(6Z,9Z,12Z,15Z)/0:0); DG(15:0/20:0/0:0); DG(15:0/20:1(11Z)/0:0); DG(15:0/20:2(11Z,14Z)/0:0); DG(15:0/20:3(5Z,8Z,11Z)/0:0); DG(15:0/20:3(8Z,11Z,14Z)/0:0); DG(15:0/20:4(5Z,8Z,11Z,14Z)/0:0); DG(15:0/20:4(8Z,11Z,14Z,17Z)/0:0); DG(15:0/20:5(5Z,8Z,11Z,14Z,17Z)/0:0); DG(15:0/22:0/0:0); DG(15:0/22:1(13Z)/0:0); DG(15:0/22:2(13Z,16Z)/0:0); DG(15:0/22:4(7Z,10Z,13Z,16Z)/0:0); DG(15:0/22:5(4Z,7Z,10Z,13Z,16Z)/0:0); DG(15:0/22:5(7Z,10Z,13Z,16Z,19Z)/0:0); DG(15:0/22:6(4Z,7Z,10Z,13Z,16Z,19Z)/0:0); DG(15:0/24:0/0:0); DG(15:0/24:1(15Z)/0:0); DG(16:0/14:0/0:0); DG(16:0/14:1(9Z)/0:0); DG(16:0/15:0/0:0); DG(16:0/16:0/0:0); DG(16:0/16:1(9Z)/0:0); DG(16:0/18:0/0:0); DG(16:0/18:1(11Z)/0:0); DG(16:0/18:1(9Z)/0:0); DG(16:0/18:2(9Z,12Z)/0:0); DG(16:0/18:3(6Z,9Z,12Z)/0:0); DG(16:0/18:3(9Z,12Z,15Z)/0:0); DG(16:0/18:4(6Z,9Z,12Z,15Z)/0:0); DG(16:0/20:0/0:0); DG(16:0/20:1(11Z)/0:0); DG(16:0/20:2(11Z,14Z)/0:0); DG(16:0/20:3(5Z,8Z,11Z)/0:0); DG(16:0/20:3(8Z,11Z,14Z)/0:0); DG(16:0/20:4(5Z,8Z,11Z,14Z)/0:0); DG(16:0/20:4(8Z,11Z,14Z,17Z)/0:0); DG(16:0/20:5(5Z,8Z,11Z,14Z,17Z)/0:0); DG(16:0/22:0/0:0); DG(16:0/22:1(13Z)/0:0); DG(16:0/22:2(13Z,16Z)/0:0); DG(16:0/22:4(7Z,10Z,13Z,16Z)/0:0); DG(16:0/22:5(4Z,7Z,10Z,13Z,16Z)/0:0); DG(16:0/22:5(7Z,10Z,13Z,16Z,19Z)/0:0); DG(16:0/22:6(4Z,7Z,10Z,13Z,16Z,19Z)/0:0); DG(16:0/24:0/0:0); DG(16:0/24:1(15Z)/0:0); DG(16:1(9Z)/14:0/0:0); DG(16:1(9Z)/14:1(9Z)/0:0); DG(16:1(9Z)/15:0/0:0); DG(16:1(9Z)/16:0/0:0); DG(16:1(9Z)/16:1(9Z)/0:0); DG(16:1(9Z)/18:0/0:0); DG(16:1(9Z)/18:1(11Z)/0:0); DG(16:1(9Z)/18:1(9Z)/0:0); DG(16:1(9Z)/18:2(9Z,12Z)/0:0); DG(16:1(9Z)/18:3(6Z,9Z,12Z)/0:0); DG(16:1(9Z)/18:3(9Z,12Z,15Z)/0:0); DG(16:1(9Z)/18:4(6Z,9Z,12Z,15Z)/0:0); DG(16:1(9Z)/20:0/0:0); DG(16:1(9Z)/20:1(11Z)/0:0); DG(16:1(9Z)/20:2(11Z,14Z)/0:0); DG(16:1(9Z)/20:3(5Z,8Z,11Z)/0:0); DG(16:1(9Z)/20:3(8Z,11Z,14Z)/0:0); DG(16:1(9Z)/20:4(5Z,8Z,11Z,14Z)/0:0); DG(16:1(9Z)/20:4(8Z,11Z,14Z,17Z)/0:0); DG(16:1(9Z)/20:5(5Z,8Z,11Z,14Z,17Z)/0:0); DG(16:1(9Z)/22:0/0:0); DG(16:1(9Z)/22:1(13Z)/0:0); DG(16:1(9Z)/22:2(13Z,16Z)/0:0); DG(16:1(9Z)/22:4(7Z,10Z,13Z,16Z)/0:0); DG(16:1(9Z)/22:5(4Z,7Z,10Z,13Z,16Z)/0:0); DG(16:1(9Z)/22:5(7Z,10Z,13Z,16Z,19Z)/0:0); DG(16:1(9Z)/22:6(4Z,7Z,10Z,13Z,16Z,19Z)/0:0); DG(16:1(9Z)/24:0/0:0); DG(16:1(9Z)/24:1(15Z)/0:0); DG(18:0/14:0/0:0); DG(18:0/14:1(9Z)/0:0); DG(18:0/15:0/0:0); DG(18:0/16:0/0:0); DG(18:0/16:1(9Z)/0:0); DG(18:0/18:0/0:0); DG(18:0/18:1(11Z)/0:0); DG(18:0/18:1(9Z)/0:0); DG(18:0/18:2(9Z,12Z)/0:0); DG(18:0/18:3(6Z,9Z,12Z)/0:0); DG(18:0/18:3(9Z,12Z,15Z)/0:0); DG(18:0/18:4(6Z,9Z,12Z,15Z)/0:0); DG(18:0/20:0/0:0); DG(18:0/20:1(11Z)/0:0); DG(18:0/20:2(11Z,14Z)/0:0); DG(18:0/20:3(5Z,8Z,11Z)/0:0); DG(18:0/20:3(8Z,11Z,14Z)/0:0); DG(18:0/20:4(5Z,8Z,11Z,14Z)/0:0); DG(18:0/20:4(8Z,11Z,14Z,17Z)/0:0); DG(18:0/20:5(5Z,8Z,11Z,14Z,17Z)/0:0); DG(18:0/22:0/0:0); DG(18:0/22:1(13Z)/0:0); DG(18:0/22:2(13Z,16Z)/0:0); DG(18:0/22:4(7Z,10Z,13Z,16Z)/0:0); DG(18:0/22:5(4Z,7Z,10Z,13Z,16Z)/0:0); DG(18:0/22:5(7Z,10Z,13Z,16Z,19Z)/0:0); DG(18:0/22:6(4Z,7Z,10Z,13Z,16Z,19Z)/0:0); DG(18:0/24:0/0:0); DG(18:0/24:1(15Z)/0:0); DG(18:1(11Z)/14:0/0:0); DG(18:1(11Z)/14:1(9Z)/0:0); DG(18:1(11Z)/15:0/0:0); DG(18:1(11Z)/16:0/0:0); DG(18:1(11Z)/16:1(9Z)/0:0); DG(18:1(11Z)/18:0/0:0); DG(18:1(11Z)/18:1(11Z)/0:0); DG(18:1(11Z)/18:1(9Z)/0:0); DG(18:1(11Z)/18:2(9Z,12Z)/0:0); DG(18:1(11Z)/18:3(6Z,9Z,12Z)/0:0); DG(18:1(11Z)/18:3(9Z,12Z,15Z)/0:0); DG(18:1(11Z)/18:4(6Z,9Z,12Z,15Z)/0:0); DG(18:1(11Z)/20:0/0:0); DG(18:1(11Z)/20:1(11Z)/0:0); DG(18:1(11Z)/20:2(11Z,14Z)/0:0); DG(18:1(11Z)/20:3(5Z,8Z,11Z)/0:0); DG(18:1(11Z)/20:3(8Z,11Z,14Z)/0:0); DG(18:1(11Z)/20:4(5Z,8Z,11Z,14Z)/0:0); DG(18:1(11Z)/20:4(8Z,11Z,14Z,17Z)/0:0); DG(18:1(11Z)/20:5(5Z,8Z,11Z,14Z,17Z)/0:0); DG(18:1(11Z)/22:0/0:0); DG(18:1(11Z)/22:1(13Z)/0:0); DG(18:1(11Z)/22:2(13Z,16Z)/0:0); DG(18:1(11Z)/22:4(7Z,10Z,13Z,16Z)/0:0); DG(18:1(11Z)/22:5(4Z,7Z,10Z,13Z,16Z)/0:0); DG(18:1(11Z)/22:5(7Z,10Z,13Z,16Z,19Z)/0:0); DG(18:1(11Z)/22:6(4Z,7Z,10Z,13Z,16Z,19Z)/0:0); DG(18:1(11Z)/24:0/0:0); DG(18:1(11Z)/24:1(15Z)/0:0); DG(18:1(9Z)/14:0/0:0); DG(18:1(9Z)/14:1(9Z)/0:0); DG(18:1(9Z)/15:0/0:0); DG(18:1(9Z)/16:0/0:0); DG(18:1(9Z)/16:1(9Z)/0:0); DG(18:1(9Z)/18:0/0:0); DG(18:1(9Z)/18:1(11Z)/0:0); DG(18:1(9Z)/18:1(9Z)/0:0); DG(18:1(9Z)/18:2(9Z,12Z)/0:0); DG(18:1(9Z)/18:3(6Z,9Z,12Z)/0:0); DG(18:1(9Z)/18:3(9Z,12Z,15Z)/0:0); DG(18:1(9Z)/18:4(6Z,9Z,12Z,15Z)/0:0); DG(18:1(9Z)/20:0/0:0); DG(18:1(9Z)/20:1(11Z)/0:0); DG(18:1(9Z)/20:2(11Z,14Z)/0:0); DG(18:1(9Z)/20:3(5Z,8Z,11Z)/0:0); DG(18:1(9Z)/20:3(8Z,11Z,14Z)/0:0); DG(18:1(9Z)/20:4(5Z,8Z,11Z,14Z)/0:0); DG(18:1(9Z)/20:4(8Z,11Z,14Z,17Z)/0:0); DG(18:1(9Z)/20:5(5Z,8Z,11Z,14Z,17Z)/0:0); DG(18:1(9Z)/22:0/0:0); DG(18:1(9Z)/22:1(13Z)/0:0); DG(18:1(9Z)/22:2(13Z,16Z)/0:0); DG(18:1(9Z)/22:4(7Z,10Z,13Z,16Z)/0:0); DG(18:1(9Z)/22:5(4Z,7Z,10Z,13Z,16Z)/0:0); DG(18:1(9Z)/22:5(7Z,10Z,13Z,16Z,19Z)/0:0); DG(18:1(9Z)/22:6(4Z,7Z,10Z,13Z,16Z,19Z)/0:0); DG(18:1(9Z)/24:0/0:0); DG(18:1(9Z)/24:1(15Z)/0:0); DG(18:2(9Z,12Z)/14:0/0:0); DG(18:2(9Z,12Z)/14:1(9Z)/0:0); DG(18:2(9Z,12Z)/15:0/0:0); DG(18:2(9Z,12Z)/16:0/0:0); DG(18:2(9Z,12Z)/16:1(9Z)/0:0); DG(18:2(9Z,12Z)/18:0/0:0); DG(18:2(9Z,12Z)/18:1(11Z)/0:0); DG(18:2(9Z,12Z)/18:1(9Z)/0:0); DG(18:2(9Z,12Z)/18:2(9Z,12Z)/0:0); DG(18:2(9Z,12Z)/18:3(6Z,9Z,12Z)/0:0); DG(18:2(9Z,12Z)/18:3(9Z,12Z,15Z)/0:0); DG(18:2(9Z,12Z)/18:4(6Z,9Z,12Z,15Z)/0:0); DG(18:2(9Z,12Z)/20:0/0:0); DG(18:2(9Z,12Z)/20:1(11Z)/0:0); DG(18:2(9Z,12Z)/20:2(11Z,14Z)/0:0); DG(18:2(9Z,12Z)/20:3(5Z,8Z,11Z)/0:0); DG(18:2(9Z,12Z)/20:3(8Z,11Z,14Z)/0:0); DG(18:2(9Z,12Z)/20:4(5Z,8Z,11Z,14Z)/0:0); DG(18:2(9Z,12Z)/20:4(8Z,11Z,14Z,17Z)/0:0); DG(18:2(9Z,12Z)/20:5(5Z,8Z,11Z,14Z,17Z)/0:0); DG(18:2(9Z,12Z)/22:0/0:0); DG(18:2(9Z,12Z)/22:1(13Z)/0:0); DG(18:2(9Z,12Z)/22:2(13Z,16Z)/0:0); DG(18:2(9Z,12Z)/22:4(7Z,10Z,13Z,16Z)/0:0); DG(18:2(9Z,12Z)/22:5(4Z,7Z,10Z,13Z,16Z)/0:0); DG(18:2(9Z,12Z)/22:5(7Z,10Z,13Z,16Z,19Z)/0:0); DG(18:2(9Z,12Z)/22:6(4Z,7Z,10Z,13Z,16Z,19Z)/0:0); DG(18:2(9Z,12Z)/24:0/0:0); DG(18:2(9Z,12Z)/24:1(15Z)/0:0)

Protein: 1-phosphatidylinositol 4,5-bisphosphate phosphodiesterase beta-3 (gene PLCB3, UniProt Q01970, HMDBP00228, locus 11q13); also called PLC-beta-3, Phosphoinositide phospholipase C-beta-3, Phospholipase C-beta-3 (part 1 of 3)